One subsystem of GCA_025147485.1 (dienerlab/2026_strain_course), a genome-scale metabolic model of an organism or community that the file does not name: 5 reactions and 1 gene.

- H2O + GTP => 2 H+ + Formate + 7,8-Dihydroneopterin 3'-triphosphate in the cytosol. GTP 7,8-8,9-dihydrolase (EC 3.5.4.16), encoded by CP102263_1_158.
- H2O + Formamidopyrimidine nucleoside triphosphate <=> H+ + Formate + 2,5-Diaminopyrimidine nucleoside triphosphate in the cytosol. formamidopyrimidine nucleoside triphosphate amidohydrolase (EC 3.5.4.16), encoded by CP102263_1_158.
- 2,5-Diaminopyrimidine nucleoside triphosphate <=> 2,5-Diamino-6-(5'-triphosphoryl-3',4'-trihydroxy-2'-oxopentyl)- amino-4-oxopyrimidine in the cytosol. 2,5-Diaminopyrimidine nucleoside triphosphate mutase (EC 3.5.4.16), encoded by CP102263_1_158.
- 2,5-Diamino-6-(5'-triphosphoryl-3',4'-trihydroxy-2'-oxopentyl)- amino-4-oxopyrimidine => H2O + 7,8-Dihydroneopterin 3'-triphosphate in the cytosol. 2-Amino-4-hydroxy-6-(erythro-1,2,3-trihydroxypropyl) dihydropteridine triphosphate hydrolase (EC 3.5.4.16), encoded by CP102263_1_158.
- H2O + GTP => H+ + Formamidopyrimidine nucleoside triphosphate in the cytosol. GTP 8,9-hydrolase (EC 3.5.4.16), encoded by CP102263_1_158.

Subsystem: tetrahydromonapterin biosynthesis